One subsystem of GCA_025148125.1 (dienerlab/2026_strain_course), a genome-scale metabolic model of an organism or community that the file does not name: 7 reactions.

- Fumarate + Menaquinol 8 => Succinate + Menaquinone 8 in the cytosol. fumarate reductase (EC 1.3.5.1), no gene assigned.
- Succinate + Ubiquinone-8 => Fumarate + Ubiquinol-8 in the cytosol. fumarate reductase complex (i.e. FRD, involved in anaerobic respiration, repressed in aerobic respiration) (EC 1.3.5.1), no gene assigned.
- Fumarate + 2-Demethylmenaquinol 8 => Succinate + 2-Demethylmenaquinone 8 in the cytosol. fumarate reductase (EC 1.3.5.1), no gene assigned.
- Succinate + Ubiquinone-6 => Fumarate + Ubiquinol-6 in the cytosol. Succinic dehydrogenase (EC 1.3.5.1), no gene assigned.
- Fumarate + Menaquinol6 => Succinate + Menaquinone6 in the cytosol. fumarate reductase (EC 1.3.5.1), no gene assigned.
- Fumarate [cytosol] + mql7 [extracellular space] <=> Succinate [cytosol] + Menaquinone 7 [extracellular space]. succinate dehydrogenase (menaquinol 7:0 proton) (EC 1.3.5.1), no gene assigned.
- Fumarate [cytosol] + methymenaquinol 7 [extracellular space] => Succinate [cytosol] + methylmenaquinone 7 [extracellular space]. succinate dehydrogenase (methylmenaquinol 7: 0proton) (EC 1.3.5.1), no gene assigned.

Subsystem: aerobic respiration I (cytochrome c)